Pathway: Cysteine and methionine metabolism - Brucella suis ATCC 23445
KEGG pathway bmt00270
Organism: Brucella suis ATCC 23445 (Prokaryotes > Bacteria > Alphaproteobacteria > Brucella)
The steps and any description are KEGG's general ones. This genome's genes are matched to them by orthology.
Class: Metabolism > Amino acid metabolism

Cysteine biosynthesis, serine => cysteine (module M00021, complete in this genome)
1. L-Serine <=> O-Acetyl-L-serine. L-Serine + Acetyl-CoA <=> O-Acetyl-L-serine + CoA (R00586, EC 2.3.1.30). Catalysed by serine O-acetyltransferase: cysE (BSUIS_A1310).
2. O-Acetyl-L-serine + Hydrogen sulfide => L-Cysteine. O-Acetyl-L-serine + Hydrogen sulfide <=> L-Cysteine + Acetate (R00897, EC 2.5.1.47). Catalysed by cysteine synthase: BSUIS_A1097, cysK (BSUIS_A1807).

Methionine biosynthesis, aspartate => homoserine => methionine (module M00017, partly present)
1. L-Aspartate => 4-Phospho-L-aspartate. ATP + L-Aspartate <=> ADP + 4-Phospho-L-aspartate (R00480, EC 2.7.2.4). Catalysed by aspartate kinase: BSUIS_A1712.
2. 4-Phospho-L-aspartate => L-Aspartate 4-semialdehyde. L-Aspartate 4-semialdehyde + Orthophosphate + NADP+ <=> 4-Phospho-L-aspartate + NADPH + H+ (R02291, EC 1.2.1.11). Catalysed by aspartate-semialdehyde dehydrogenase: asd (BSUIS_B0879).
3. L-Aspartate 4-semialdehyde <=> L-Homoserine. L-Homoserine + NAD+ <=> L-Aspartate 4-semialdehyde + NADH + H+ (R01773, EC 1.1.1.3). Catalysed by homoserine dehydrogenase: BSUIS_A1323. Alternatively: L-Homoserine + NADP+ <=> L-Aspartate 4-semialdehyde + NADPH + H+ (R01775, EC 1.1.1.3). Catalysed by homoserine dehydrogenase: BSUIS_A1323.
4. L-Homoserine <=> O-Succinyl-L-homoserine. Succinyl-CoA + L-Homoserine <=> CoA + O-Succinyl-L-homoserine (R01777, EC 2.3.1.46). Catalysed by homoserine O-succinyltransferase/O-acetyltransferase: metA (BSUIS_B0486).
5. O-Succinyl-L-homoserine => L-Cystathionine. Reaction R03260. No gene is listed for this step.
6. From the product of step 3: L-Homoserine => O-Phospho-L-homoserine. Reaction R01771. No gene is listed for this step.
7. O-Phospho-L-homoserine => L-Cystathionine. Reaction R13363. No gene is listed for this step.
8. L-Cystathionine => L-Homocysteine. L-Cystathionine + H2O <=> L-Homocysteine + Ammonia + Pyruvate (R01286, EC 4.4.1.13). Catalysed by cysteine-S-conjugate beta-lyase: metC (BSUIS_A0774).
9. L-Homocysteine => L-Methionine. 5-Methyltetrahydrofolate + L-Homocysteine <=> Tetrahydrofolate + L-Methionine (R00946, EC 2.1.1.13). Catalysed by 5-methyltetrahydrofolate--homocysteine methyltransferase: metH (BSUIS_A0189).

Methionine degradation (module M00035, partly present)
1. L-Methionine => S-Adenosyl-L-methionine. Orthophosphate + Diphosphate + S-Adenosyl-L-methionine <=> ATP + L-Methionine + H2O (R00177, EC 2.5.1.6). Catalysed by S-adenosylmethionine synthetase: metK (BSUIS_A1997).
2. S-Adenosyl-L-methionine => S-Adenosyl-L-homocysteine. Reaction R04858. No gene is listed for this step.
3. S-Adenosyl-L-homocysteine => L-Homocysteine. S-Adenosyl-L-homocysteine + H2O <=> Adenosine + L-Homocysteine (R00192, EC 3.13.2.1). Catalysed by adenosylhomocysteinase: ahcY (BSUIS_A1939).
4. L-Serine + L-Homocysteine => L-Cystathionine. Reaction R01290. No gene is listed for this step.

Further reactions
  5'-Methylthioadenosine => 5-Methylthio-D-ribose. 5'-Methylthioadenosine + H2O <=> Adenine + 5-Methylthio-D-ribose (R01401, EC 3.2.2.9). Catalysed by adenosylhomocysteine nucleosidase: BSUIS_B0365.
  5'-Methylthioadenosine => S-Methyl-5-thio-D-ribose 1-phosphate. 5'-Methylthioadenosine + Orthophosphate <=> Adenine + S-Methyl-5-thio-D-ribose 1-phosphate (R01402, EC 2.4.2.28). Catalysed by purine-nucleoside/S-methyl-5'-thioadenosine phosphorylase / adenosine deaminase: BSUIS_A1589.
  S-Adenosyl-L-homocysteine => S-Ribosyl-L-homocysteine. S-Adenosyl-L-homocysteine + H2O <=> S-Ribosyl-L-homocysteine + Adenine (R00194, EC 3.2.2.9). Catalysed by adenosylhomocysteine nucleosidase: BSUIS_B0365.
  L-Methionine => Methanethiol. L-Methionine + H2O <=> Methanethiol + Ammonia + 2-Oxobutanoate (R00654, EC 4.4.1.11). Catalysed by methionine-gamma-lyase: mdeA (BSUIS_A1805).
  Methanethiol => L-Methionine. O-Acetyl-L-homoserine + Methanethiol <=> L-Methionine + Acetate (R00651, EC 2.5.1.49). Catalysed by O-acetylhomoserine (thiol)-lyase: BSUIS_A0830.
  L-Homoserine => O-Acetyl-L-homoserine. Acetyl-CoA + L-Homoserine <=> CoA + O-Acetyl-L-homoserine (R01776, EC 2.3.1.31). Catalysed by homoserine O-succinyltransferase/O-acetyltransferase: metA.
  O-Acetyl-L-homoserine => L-Homocysteine. O-Acetyl-L-homoserine + Hydrogen sulfide <=> L-Homocysteine + Acetate (R01287, EC 2.5.1.49). Catalysed by O-acetylhomoserine (thiol)-lyase: BSUIS_A0830.
  O-Acetyl-L-homoserine => L-Homocysteine. O-Acetyl-L-homoserine + Thiosulfate + Thioredoxin + H+ <=> L-Homocysteine + Sulfite + Thioredoxin disulfide + Acetate (R02026). Catalysed by O-acetylhomoserine (thiol)-lyase: BSUIS_A0830.
  (S)-2-Aminobutanoate => gamma-L-Glutamyl-L-2-aminobutyrate. ATP + L-Glutamate + (S)-2-Aminobutanoate <=> ADP + Orthophosphate + gamma-L-Glutamyl-L-2-aminobutyrate (R10993, EC 6.3.2.2). Catalysed by glutamate---cysteine ligase: BSUIS_B0755.
  gamma-L-Glutamyl-L-2-aminobutyrate => Ophthalmate. ATP + gamma-L-Glutamyl-L-2-aminobutyrate + Glycine <=> ADP + Orthophosphate + Ophthalmate (R10994, EC 6.3.2.3). Catalysed by glutathione synthase: gshB (BSUIS_A1971).
  O-Succinyl-L-homoserine => L-Homocysteine. O-Succinyl-L-homoserine + Hydrogen sulfide <=> L-Homocysteine + Succinate (R01288, EC 2.5.1.-). Catalysed by O-succinylhomoserine sulfhydrylase: metZ (BSUIS_A0331).
  L-Cysteine <=> Pyruvate. L-Cysteine + H2O <=> Hydrogen sulfide + Pyruvate + Ammonia (R00782, EC 4.4.1.13). Catalysed by cysteine-S-conjugate beta-lyase: metC.
  3-Sulfino-L-alanine => 3-Sulfinylpyruvate. 3-Sulfino-L-alanine + 2-Oxoglutarate <=> 3-Sulfinylpyruvate + L-Glutamate (R02619, EC 2.6.1.1). Catalysed by aspartate aminotransferase: aspC (BSUIS_A1552).
  Mercaptopyruvate => Pyruvate. Mercaptopyruvate + Thioredoxin <=> Hydrogen sulfide + Pyruvate + Thioredoxin disulfide (R03105, EC 2.8.1.2). Catalysed by thiosulfate/3-mercaptopyruvate sulfurtransferase: BSUIS_A1099.
  L-Cysteine <=> Mercaptopyruvate. L-Cysteine + 2-Oxoglutarate <=> Mercaptopyruvate + Glutamate (R00896, EC 2.6.1.1). Catalysed by aspartate aminotransferase: aspC.
  L-Cysteate <=> 3-Sulfopyruvate. L-Cysteate + 2-Oxoglutarate <=> 3-Sulfopyruvate + L-Glutamate (R02433, EC 2.6.1.1). Catalysed by aspartate aminotransferase: aspC.
  L-Cystine => Thiocysteine. L-Cystine + H2O <=> Pyruvate + Ammonia + Thiocysteine (R02408, EC 4.4.1.13). Catalysed by cysteine-S-conjugate beta-lyase: metC.
  L-Serine => Dehydroalanine. L-Serine <=> Dehydroalanine + H2O (R00590, EC 4.3.1.17). Catalysed by L-serine dehydratase: sdaA (BSUIS_A1223).
  O-Phospho-L-serine <=> 3-Phosphonooxypyruvate. O-Phospho-L-serine + 2-Oxoglutarate <=> 3-Phosphonooxypyruvate + L-Glutamate (R04173, EC 2.6.1.52). Catalysed by phosphoserine aminotransferase: BSUIS_B1162.
  3-Phosphonooxypyruvate <=> 3-Phospho-D-glycerate. 3-Phospho-D-glycerate + NAD+ <=> 3-Phosphonooxypyruvate + NADH + H+ (R01513, EC 1.1.1.95). Catalysed by D-3-phosphoglycerate dehydrogenase / 2-oxoglutarate reductase: serA (BSUIS_B1160), BSUIS_B0454.
  O-Phospho-L-serine => L-Cysteine. O-Phospho-L-serine + Hydrogen sulfide <=> L-Cysteine + Orthophosphate (R07274, EC 2.5.1.47). Catalysed by cysteine synthase: BSUIS_A1097, cysK.
  (2R)-3-Sulfolactate <=> 3-Sulfopyruvate. (2R)-3-Sulfolactate + NAD+ <=> 3-Sulfopyruvate + NADH + H+ (R07136, EC 1.1.1.37). Catalysed by malate dehydrogenase: mdh (BSUIS_A1767).

Modules complete in this genome
  Cysteine biosynthesis, serine => cysteine (M00021)
